One subsystem of KBase model GCF_000011225.1, a genome-scale metabolic model of Malacoplasma penetrans HF-2: 3 reactions and 1 gene.
The model file names no subsystems; reactions are grouped by the subsystem or pathway that their identifiers have in BiGG, VMH, KEGG or MetaCyc, so a group may be only a fragment of its pathway.

reaction | equation | compartment | EC | gene rule | PMID
3-Hydroxy-2-methylpropanoate:NAD+ oxidoreductase | NAD + 3-Hydroxyisobutyrate ⇌ NADH + H+ + 3-Oxo-2-methylpropanoate | cytosol | 1.1.1.31 | MYPE_RS01645 | -
acyl-CoA dehydrogenase (isovaleryl-CoA) | NADH + H+ + Dimethylacryloyl-CoA → NAD + Isovaleryl-CoA | cytosol | 1.3.99.10 | - | -
3-isopropylmalate dehydrogenase | NAD + 2-Isopropylmalate → NADH + CO2 + 4MOP | cytosol | - | - | -

Subsystem: Valine, leucine, and isoleucine metabolism